One subsystem of Klebsiella (TobyL98/RP2_gutFBA), a genome-scale metabolic model of Klebsiella pneumoniae subsp. pneumoniae MGH 78578: 8 reactions and 10 genes.

1. 4-amino-2-methyl-5-phosphomethylpyrimidine synthetase
   H2O + NAD+ + 5-amino-1-(5-phospho-D-ribosyl)imidazole => 3 H+ + NADH + 2 Formate + 4-Amino-2-methyl-5-phosphomethylpyrimidine  (cytosol)
   Genes: 272620.3.peg.4371

2. phosphomethylpyrimidine kinase, EC 2.7.4.7
   ATP + 4-Amino-2-methyl-5-phosphomethylpyrimidine => ADP + 2-Methyl-4-amino-5-hydroxymethylpyrimidine diphosphate  (cytosol)
   Genes: 272620.3.peg.2219

3. thiamine-phosphate diphosphorylase, EC 2.5.1.3
   H+ + 4-Methyl-5-(2-phosphoethyl)-thiazole + 2-Methyl-4-amino-5-hydroxymethylpyrimidine diphosphate => Diphosphate + Thiamin monophosphate  (cytosol)
   Genes: 272620.3.peg.4397

4. thiamine-phosphate kinase, EC 2.7.4.16
   ATP + Thiamin monophosphate => Thiamine diphosphate + ADP  (cytosol)
   Genes: 272620.3.peg.373

5. hydroxyethylthiazole kinase, EC 2.7.1.50
   ATP + 4-Methyl-5-(2-hydroxyethyl)-thiazole => H+ + ADP + 4-Methyl-5-(2-phosphoethyl)-thiazole  (cytosol)
   Genes: 272620.3.peg.2555

6. hydroxymethylpyrimidine kinase (ATP), EC 2.7.1.49
   ATP + 4-Amino-5-hydroxymethyl-2-methylpyrimidine => H+ + ADP + 4-Amino-2-methyl-5-phosphomethylpyrimidine  (cytosol)
   Genes: 272620.3.peg.2219

7. thiazole phosphate synthesis
   ATP + L-cysteine + 1-deoxy-D-xylulose 5-phosphate + L-tyrosine => H2O + H+ + CO2 + AMP + Diphosphate + L-alanine + 4-Hydroxy-benzyl alcohol + 4-Methyl-5-(2-phosphoethyl)-thiazole  (cytosol)
   Genes: 272620.3.peg.379 and 272620.3.peg.4394 and 272620.3.peg.4395 and 272620.3.peg.4396

8. thiamine kinase, EC 2.7.1.89
   ATP + Thiamin => H+ + ADP + Thiamin monophosphate  (cytosol)
   Genes: 272620.3.peg.1120

Subsystem: Thiamine metabolism